A KEGG organism pathway
Organism: Staphylococcus aureus subsp. aureus N315 (MRSA/VSSA) (Prokaryotes > Bacteria > Bacilli > Staphylococcus)
Derived from the reference map by orthology, which does not show that the pathway is active here.

[Genes]
* mfd (SA0461): transcription-repair coupling factor [K03723; EC 5.6.2.4]
* uvrA (SA0714): exinuclease ABC subunit [K03701]
* uvrB (SA0713): exinuclease ABC subunit [K03702]
* uvrC (SA0993): excinuclease ABC subunit [K03703]

Name of this pathway: Nucleotide excision repair - Staphylococcus aureus subsp. aureus N315 (MRSA/VSSA)
KEGG pathway sau03420
Class: Genetic Information Processing > Replication and repair

Nucleotide excision repair (NER) is a mechanism to recognize and repair bulky DNA damage caused by compounds, environmental carcinogens, and exposure to UV-light. In humans hereditary defects in the NER pathway are linked to at least three diseases: xeroderma pigmentosum (XP), Cockayne syndrome (CS), and trichothiodystrophy (TTD). The repair of damaged DNA involves at least 30 polypeptides within two different sub-pathways of NER known as transcription-coupled repair (TCR-NER) and global genome repair (GGR-NER). TCR refers to the expedited repair of lesions located in the actively transcribed strand of genes by RNA polymerase II (RNAP II). In GGR-NER the first step of damage recognition involves XPC-hHR23B complex together with XPE complex (in prokaryotes, uvrAB complex). The following steps of GGR-NER and TCR-NER are similar.
